minNW_allOutput (diCenzo-GC/Tn-Core): beta-Alanine metabolism
Organism: an organism or community that the file does not name
4 reactions.
The model file names no subsystems; reactions are grouped by the subsystem or pathway that their identifiers have in BiGG, VMH, KEGG or MetaCyc, so a group may be only a fragment of its pathway.

1. L-Alanine:3-oxopropanoate aminotransferase, EC 2.6.1.18
   L-Alanine + 3-Oxopropanoate <=> Pyruvate + beta-Alanine  (cytosol)

2. Pantoate beta alanine ligase AMP forming, EC 6.3.2.1
   ATP + beta-Alanine + Pantoate => PPi + AMP + PAN  (cytosol)

3. 3-Oxopropanoate:NAD+ oxidoreductase (decarboxylating,, EC 1.2.1.18, 1.2.1.27
   CoA + NAD + 3-Oxopropanoate <=> CO2 + Acetyl-CoA + NADH  (cytosol)

4. Malonyl-CoA carboxy-lyase, EC 4.1.1.9
   H+ + Malonyl-CoA <=> CO2 + Acetyl-CoA  (cytosol)